Path2Models BMID000000142001: Arachidonic acid metabolism
Organism: Vulcanisaeta moutnovskia (strain 768-28)
2 reactions and 3 genes.
The model assigns no subsystems; reactions are grouped by the KEGG pathway of their KEGG reaction, so a group may be only a fragment of its pathway. Arrows are two-way because the pipeline did not curate directions.

- H(+) + an L-amino acid + leukotriene C4 ⇌ 5-L-glutamyl amino acid + leukotriene D4 in the intracellular. (5-Glutamyl)-peptide:amino-acid 5-glutamyltransferase (EC 2.3.2.2), encoded by VMUT_RS04740 or MetaCyc_GHEG_938_MONOMER. KEGG R03867.
- H2O + leukotriene D4 ⇌ leukotriene E4(1-) + glycine in the intracellular. R05055 (EC 2.3.2.-, 2.3.2.2, 3.4.13.19, 3.4.14.6), encoded by MetaCyc_GHEG_2369_MONOMER. KEGG R05055.